AGORA2 Escherichia coli 2875000: Phenylalanine metabolism
Organism: Escherichia coli 2875000
35 reactions and 41 genes.

- 3-hydroxycinnamic acid + H+ + NADH + O2 -> 2,3-dihydroxicinnamic acid + H2O + NAD+ in the cytosol. 3-hydroxycinnamate hydroxylase (EC 1.14.13.-), encoded by EC2875000_RS20800.
- 2,3-dihydroxicinnamic acid + O2 -> H+ + 2-hydroxy-6-ketononatrienedioate in the cytosol. 2,3-dihydroxycinnamate 1,2-dioxygenase (EC 1.13.11.16), encoded by EC2875000_RS20795.
- H2O + 2-hydroxy-6-ketononatrienedioate -> Fumarate + H+ + 2-Oxopent-4-enoate in the cytosol. 2-hydroxy-6-ketononotrienedioate hydrolase (EC 3.7.1.14), encoded by EC2875000_RS20790.
- H2O + 2-Oxopent-4-enoate -> 4-Hydroxy-2-oxopentanoate in the cytosol. 2-oxopent-4-enoate hydratase (EC 4.2.1.80), encoded by EC2875000_RS20785 or WP_000160724.1.
- 4-Hydroxy-2-oxopentanoate -> Acetaldehyde + Pyruvate in the cytosol. 4-hydroxy-2-oxopentanoate aldolase (EC 4.1.3.39), encoded by (WP_001013499.1 or EC2875000_RS20775) or (EC2875000_RS20775 or WP_001013499.1).
- 3-(3-hydroxy-phenyl)propionate + H+ + NADH + O2 -> 3-(2,3-Dihydroxyphenyl)propanoate + H2O + NAD+ in the cytosol. 3-(3-hydroxy-phenyl)propionate hydroxylase (EC 1.14.13.-), encoded by EC2875000_RS20800.
- 3-(2,3-Dihydroxyphenyl)propanoate + O2 -> H+ + 2-Hydroxy-6-oxonona-2,4-diene-1,9-dioate in the cytosol. 2,3-dihydroxypheylpropionate 1,2-dioxygenase (EC 1.13.11.16), encoded by EC2875000_RS20795.
- H2O + 2-Hydroxy-6-oxonona-2,4-diene-1,9-dioate -> H+ + 2-Oxopent-4-enoate + Succinate in the cytosol. 2-hydroxy-6-ketonona-2,4-dienedioic acid hydrolase (EC 3.7.1.-), encoded by EC2875000_RS20790.
- trans-Cinnamate + H+ + NADH + O2 -> cis-3-(3-carboxyethenyl)-3,5-cyclohexadiene-1,2-diol + NAD+ in the cytosol. Cinnamate dioxygenase (EC 1.14.12.19, 1.14.12.-), encoded by EC2875000_RS09970 or EC2875000_RS09965.
- cis-3-(3-carboxyethenyl)-3,5-cyclohexadiene-1,2-diol + NAD+ -> 2,3-dihydroxicinnamic acid + H+ + NADH in the cytosol. 2,3-dihydroxycinnamate dehydrogenase (EC 1.3.1.87), encoded by EC2875000_RS09960.
- D-Erythrose 4-phosphate + H2O + Phosphoenolpyruvate -> 2-Dehydro-3-deoxy-D-arabino-heptonate 7-phosphate + phosphate in the cytosol. 3-deoxy-D-arabino-heptulosonate 7-phosphate synthetase (EC 4.1.2.15), encoded by (EC2875000_RS18900 or EC2875000_RS14015 or EC2875000_RS09455) and unknown genes.
- 2-Dehydro-3-deoxy-D-arabino-heptonate 7-phosphate -> 3-Dehydroquinate + phosphate in the cytosol. 3-dehydroquinate synthase (EC 4.2.3.4), encoded by WP_000439850.1 or EC2875000_RS05215.
- 3-Dehydroquinate -> 3-Dehydroshikimate + H2O in the cytosol. 3-dehydroquinate dehydratase, irreversible (EC 4.2.1.10), encoded by EC2875000_RS14080.
- 3-Dehydroshikimate + H+ + NADPH <-> NADP+ + Shikimate in the cytosol. shikimate dehydrogenase (EC 1.1.1.25), encoded by EC2875000_RS05470 or EC2875000_RS14085 or WP_000451211.1 or WP_000383460.1.
- NAD+ + Shikimate <-> 3-Dehydroshikimate + H+ + NADH in the cytosol. shikimate:NAD+ 3-oxidoreductase, encoded by WP_000383460.1.
- ATP + Shikimate -> ADP + H+ + Shikimate 5-phosphate in the cytosol. shikimate kinase (EC 2.7.1.71), encoded by 1116035.3.3915_1.peg.
- Phosphoenolpyruvate + Shikimate 5-phosphate <-> 5-O-(1-Carboxyvinyl)-3-phosphoshikimate + phosphate in the cytosol. 3-phosphoshikimate 1-carboxyvinyltransferase (EC 2.5.1.19), encoded by 1116035.3.1158_6.peg.
- 5-O-(1-Carboxyvinyl)-3-phosphoshikimate -> chorismate + phosphate in the cytosol. chorismate synthase (EC 4.2.3.5), encoded by 1116035.3.2637_9.peg.
- chorismate -> Prephenate in the cytosol. chorismate mutase (EC 5.4.99.5), encoded by 1116035.3.2994_10_13.peg or 1116035.3.2995_10_23.peg or 1116035.3.658_10.peg.
- L-Arogenate + 2-Oxoglutarate <-> L-glutamate + Prephenate in the cytosol. L-arogenate aminotransferase, encoded by EC2875000_RS06470 or WP_001709298.1.
- 2 L-dopa + 2 2-Oxoglutarate <-> 2 3-(4-hydroxyphenyl)pyruvate + 2 L-glutamate + O2 in the cytosol. 3,4-Dihydroxy-L-phenylalanine:2-oxoglutarate aminotransferase, encoded by WP_000057127.1.
- 2-Oxoglutarate + L-phenylalanine <-> L-glutamate + keto-phenylpyruvate in the cytosol. Phenylalanine Transaminase (EC 2.6.1.1, 2.6.1.42, 2.6.1.5, 2.6.1.57, 2.6.1.58, 2.6.1.9), encoded by 1116035.3.1180_21.peg or 1116035.3.2320_20.peg or 1116035.3.4638_16.peg or 1116035.3.4986_21.peg.
- O2 + keto-phenylpyruvate -> 2-Hydroxyphenylacetate + CO2 in the cytosol. Phenylpyruvate:Oxygen Oxidoreductase (Hydroxylating, Decarboxylating) (EC 1.13.11.27), encoded by EC2875000_RS01070 or EC2875000_RS01070.
- L-Arogenate + Oxaloacetate <-> L-aspartate + Prephenate in the cytosol. L-arogenate:2-oxoglutarate aminotransferase (EC 2.6.1.57), encoded by 1116035.3.1180_21.peg or 1116035.3.2320_20.peg or 1116035.3.4638_16.peg or 1116035.3.4986_21.peg.
- H+ + Prephenate -> CO2 + H2O + keto-phenylpyruvate in the cytosol. prephenate dehydratase (EC 4.2.1.51), encoded by 1116035.3.2994_10_13.peg.
- NADP+ + Quinate <-> 3-Dehydroquinate + H+ + NADPH in the cytosol. L-quinate:NADP+ 3-oxidoreductase, encoded by WP_000383460.1.
- NAD+ + Quinate <-> 3-Dehydroquinate + H+ + NADH in the cytosol. Quinate:NAD+ 5-oxidoreductase, encoded by WP_000383460.1.
- H+ + Melilotate + NADH + O2 -> 3-(2,3-Dihydroxyphenyl)propanoate + H2O + NAD+ in the cytosol. Melilotate 3-monooxygenase (EC 1.14.13.4), encoded by EC2875000_RS20800.
- H+ + L-phenylalanine -> CO2 + 2-phenylethanamine in the cytosol. L-Phenylalanine Carboxy-Lyase (EC 4.1.1.28, 4.1.1.53), encoded by WP_001388743.1 or EC2875000_RS02315.
- H+ + NADH + O2 + Phenylpropanoate -> cis-3-(3-carboxyethyl)-3,5-cyclohexadiene-1,2-diol + NAD+ in the cytosol. Phenylpropanoate Dioxygenase (EC 1.14.12.19), encoded by EC2875000_RS09970 or EC2875000_RS09965 or (EC2875000_RS0124925 and EC2875000_RS09955).
- cis-3-(3-carboxyethyl)-3,5-cyclohexadiene-1,2-diol + NAD+ -> 3-(2,3-Dihydroxyphenyl)propanoate + H+ + NADH in the cytosol. 2,3-dihydroxyphenylpropionate dehydrogenase (EC 1.3.1.87), encoded by EC2875000_RS09960.
- H2O + NAD+ + phenylacetaldehyde -> 2 H+ + NADH + phenylacetate in the cytosol. Phenylacetaldehyde:NAD+ Oxidoreductase Phenylalanine Metabolism Styrene Degradation (EC 1.2.1.5), encoded by EC2875000_RS15600 or WP_001703180.1.
- ATP + CoA + phenylacetate -> AMP + phenylacetyl-CoA(4-) + Diphosphate in the cytosol. Phenylacetate Coenzyme A Ligase (EC 6.2.1.30), encoded by EC2875000_RS15535.
- H2O + O2 + phenylacetyl-CoA(4-) -> cis-dihydrodiol derivative of phenylacetyl-CoA in the cytosol. predicted multicomponent oxygenase/reductase subunit for phenylacetic acid degradation (EC 1.14.13.149), no gene assigned.
- CoA + cis-dihydrodiol derivative of phenylacetyl-CoA + H2O -> Acetyl-CoA + 3-hydroxyadipyl-CoA in the cytosol. Beta-ketoadipyl-CoA thiolase (EC 2.3.1.16), no gene assigned.

Genes: EC2875000_RS20800, 1116035.3.2994_10_13.peg, 1116035.3.2995_10_23.peg, 1116035.3.658_10.peg, 1116035.3.2637_9.peg, EC2875000_RS09970, EC2875000_RS09965, EC2875000_RS18900, EC2875000_RS14015, EC2875000_RS09455, EC2875000_RS09960, EC2875000_RS20795, WP_000057127.1, WP_000439850.1, EC2875000_RS05215, EC2875000_RS14080, EC2875000_RS20790, WP_001013499.1, EC2875000_RS20775, EC2875000_RS06470, WP_001709298.1, 1116035.3.1180_21.peg, 1116035.3.2320_20.peg, 1116035.3.4638_16.peg, 1116035.3.4986_21.peg, EC2875000_RS20785, WP_000160724.1, EC2875000_RS15535, WP_001388743.1, EC2875000_RS02315, EC2875000_RS01070, EC2875000_RS0124925, EC2875000_RS09955, 1116035.3.1158_6.peg, WP_000383460.1, EC2875000_RS05470, EC2875000_RS14085, WP_000451211.1, 1116035.3.3915_1.peg, EC2875000_RS15600, WP_001703180.1